SRR9275248.asm1 (Gibbons-Lab/2021_microbiome_course_data): Folate Metabolism
Organism: an organism or community that the file does not name
12 reactions and 12 genes.
The model file names no subsystems; reactions are grouped by the subsystem or pathway that their identifiers have in BiGG, VMH, KEGG or MetaCyc, so a group may be only a fragment of its pathway.

- Folate + NADPH + H+ => 7,8-Dihydrofolate + NADP+ in the cytosol. Folate reductase (EC 1.5.1.3), encoded by k141_31_118.
- 5-Formyltetrahydrofolate + ATP => ADP + 5,10-Methenyltetrahydrofolate + Phosphate in the cytosol. 5 formethyltetrahydrofolate cyclo ligase (EC 6.3.3.2), encoded by k141_31_225.
- H2O + 5,10-Methenyltetrahydrofolate <=> 10-Formyltetrahydrofolate + H+ in the cytosol. Methenyltetrahydrofolate cyclohydrolase (EC 1.5.1.15, 3.5.4.9), encoded by k141_28_43 or k141_6_38.
- H2O + 5,10-Methenyltetrahydrofolate => 10-Formyltetrahydrofolate + H+ in the cytosol. Methenyltetrahydrofolate cyclohydrolase (EC 1.5.1.15, 3.5.4.9), encoded by k141_28_43.
- 5,10-Methylenetetrahydrofolate + NADP+ <=> 5,10-Methenyltetrahydrofolate + NADPH in the cytosol. Methylenetetrahydrofolate dehydrogenase (NADP) (EC 1.5.1.5), encoded by k141_28_43 or k141_6_38.
- ATP + Formate + 5,6,7,8-Tetrahydrofolate => 10-Formyltetrahydrofolate + ADP + Phosphate in the cytosol. Formate-tetrahydrofolate ligase (EC 6.3.4.3), encoded by k141_28_43 or k141_6_38.
- Glycolaldehyde + H2O + NAD+ => Glycolate + 2 H+ + NADH in the cytosol. Glycolaldehyde dehydrogenase (EC 1.2.1.21), encoded by k141_31_18.
- Glycine + NAD+ + 5,6,7,8-Tetrahydrofolate => CO2 + 5,10-Methylenetetrahydrofolate + NADH + Ammonium in the cytosol. Glycine Cleavage System (EC 1.4.4.2, 1.8.1.4, 2.1.2.10), encoded by k141_28_93 or (k141_28_93 and k141_3_7) or (k141_31_155 and k141_3_7).
- 5,10-Methylenetetrahydrofolate + NAD+ => 5,10-Methenyltetrahydrofolate + NADH in the cytosol. Methylenetetrahydrofolate dehydrogenase  NAD (EC 1.5.1.15), encoded by k141_28_43.
- 2 H+ + 5,10-Methylenetetrahydrofolate + NADPH => 5-Methyltetrahydrofolate + NADP+ in the cytosol. 5 10 methylenetetrahydrofolatereductase  NADPH (EC 1.5.1.20), encoded by k141_9_33.
- 2 Amino 4 hydroxy 6 hydroxymethyl 7 8 dihydropteridine + ATP => 2 Amino 4 hydroxy 6 hydroxymethyl 7 8 dihydropteridine diphosphate + AMP + H+ in the cytosol. 2-amino-4-hydroxy-6-hydroxymethyldihydropteridine diphosphokinase, encoded by k141_31_83 or k141_31_84 or k141_31_85.
- 2 Amino 4 hydroxy 6 hydroxymethyl 7 8 dihydropteridine diphosphate + 4-Aminobenzoate => Dihydropteroate + Diphosphate in the cytosol. Dihydropteroate synthase (EC 2.5.1.15), encoded by k141_31_84.

Genes: k141_31_84, k141_31_118, k141_31_225, k141_28_43, k141_6_38, k141_31_18, k141_28_93, k141_3_7, k141_31_155, k141_31_83, k141_31_85, k141_9_33